blankName (saracardoso/Metabolic_Models): Ascorbate and aldarate metabolism
Organism: Homo sapiens
11 reactions and 8 genes.

- hydroxide + monodehydroascorbate => dehydroascorbic acid + H2O in the cytosol. MAR06393, no gene assigned. PMID 11160563. Closed in the default model.
- ascorbate + lipoic acid <=> dehydroascorbic acid + dihydrolipoate in the cytosol. MAR06394 (EC 1.8.5.-), no gene assigned. PMID 11160563.
- dehydroascorbic acid + H+ + NADPH => ascorbate + NADP+ in the cytosol. MAR06396, encoded by GLRX2 or GLRX.
- ascorbate + 2 H+ + 2 O2- => dehydroascorbic acid + 2 H2O2 in the cytosol. MAR08619, no gene assigned. Closed in the default model.
- dehydroascorbic acid + 2 GSH => ascorbate + GSSG in the cytosol. MAR08620, no gene assigned. Closed in the default model.
- dehydroascorbic acid + H2O => 2,3-diketo-L-gulonate in the cytosol. MAR08621, no gene assigned. Closed in the default model.
- 2,3-diketo-L-gulonate + H2O2 => 2 H+ + oxalate + threonate in the cytosol. MAR08624, no gene assigned. Closed in the default model.
- D-glucurono-6,3-lactone + H2O => glucuronate + H+ in the endoplasmic reticulum. MAR08345, no gene assigned. Closed in the default model.
- H2O + L-gulono-1,4-lactone => H+ + L-gulonate in the endoplasmic reticulum. MAR08346, encoded by RGN. Closed in the default model.
- D-glucurono-6,3-lactone + H+ + NADPH => L-gulono-1,4-lactone + NADP+ in the cytosol. MAR08348, no gene assigned. Closed in the default model.
- D-glucurono-6,3-lactone + 2 H2O + NAD+ => D-glucarate + 3 H+ + NADH in the cytosol. MAR08349 (EC 1.2.1.3), encoded by ALDH3A2 or ALDH2 or ALDH1B1 or ALDH9A1 or ALDH7A1. Closed in the default model.

Genes: GLRX2, GLRX, RGN, ALDH3A2, ALDH2, ALDH1B1, ALDH9A1, ALDH7A1